Glycine, serine, alanine, and threonine metabolism in Mycobacterium avium subsp. avium ATCC 25291
Subsystem of AGORA 1.03 Mycobacterium avium subsp. avium ATCC 25291, a genome-scale metabolic model of Mycobacterium avium subsp. avium ATCC 25291. It holds 20 reactions and 38 genes.

1. aspartate kinase, irreversible (ASPKi)
   L-aspartate(1-) + ATP -> 4-Phospho-L-aspartate + ADP  (cytosol)
   Genes: 553481.3.peg.347

2. aspartate-semialdehyde dehydrogenase (ASAD), EC 1.2.1.11
   L-Aspartate 4-semialdehyde + NADP+ + phosphate <-> 4-Phospho-L-aspartate + H+ + NADPH  (cytosol)
   Genes: 553481.3.peg.348

3. choline dehydrogenase (CHOLD), EC 1.1.1, 1.1.1.1
   Choline + NAD+ -> betaine aldehyde + H+ + NADH  (cytosol)
   Genes: g.2261.peg.3545 or (g.2261.peg.1857 or g.2261.peg.552 or g.2261.peg.4095 or g.2261.peg.4 or g.2261.peg.1543 or g.2261.peg.3225 or g.2261.peg.2265 or g.2261.peg.3799)

4. betaine-aldehyde dehydrogenase (BETALDHx), EC 1.2.1.8
   betaine aldehyde + H2O + NAD+ -> glycine betaine + 2 H+ + NADH  (cytosol)
   Genes: g.2261.peg.3 or g.2261.peg.196

5. betaine-aldehyde dehydrogenase (BETALDHy), EC 1.2.1.8
   betaine aldehyde + H2O + NADP+ -> glycine betaine + 2 H+ + NADPH  (cytosol)
   Genes: g.2261.peg.196 or g.2261.peg.3

6. pro-D[c]:oxygen oxidoreductase (deaminating) (D_PROHOX)
   O2 + D-proline -> 1-pyrroline-2-carboxylate + Hydrogen peroxide + H+  (cytosol)
   Genes: g.2261.peg.1904

7. homoserine dehydrogenase (NADH) (HSDx)
   L-homoserine + NAD+ <-> L-Aspartate 4-semialdehyde + H+ + NADH  (cytosol)
   Genes: 553481.3.peg.1287

8. homoserine dehydrogenase (NADPH) (HSDy), EC 1.1.1.3
   L-homoserine + NADP+ <-> L-Aspartate 4-semialdehyde + H+ + NADPH  (cytosol)
   Genes: 553481.3.peg.1287

9. homoserine kinase (HSK), EC 2.7.1.39
   ATP + L-homoserine -> ADP + H+ + O-phosphonato-L-homoserine(2-)  (cytosol)
   Genes: 553481.3.peg.1289

10. Threonine Synthase (THRS), EC 4.2.3.1
   H2O + O-phosphonato-L-homoserine(2-) -> phosphate + L-threonine  (cytosol)
   Genes: 553481.3.peg.1288

11. L-Threonine Deaminase (THRD_L), EC 4.3.1.19
   L-threonine -> 2-Oxobutanoate + Ammonium  (cytosol)
   Genes: 553481.3.peg.2637

12. 3-Phospho-D-glycerateNAD+ 2-oxidoreductase (PGCDr)
   3-Phospho-D-glycerate + NAD+ <-> 3-phosphonatooxypyruvate(3-) + H+ + NADH  (cytosol)
   Genes: 553481.3.peg.115 or 553481.3.peg.1648 or 553481.3.peg.304 or 553481.3.peg.3234 or 553481.3.peg.3834

13. Phosphoserine Transaminase (PSERT), EC 2.6.1.52
   3-phosphonatooxypyruvate(3-) + L-glutamate(1-) -> 2-Oxoglutarate + O-Phospho-L-serine  (cytosol)
   Genes: 553481.3.peg.844

14. Phosphoserine Phosphatase (L-Serine) (PSP_L), EC 3.1.3.3
   H2O + O-Phospho-L-serine -> phosphate + L-serine  (cytosol)
   Genes: 553481.3.peg.1469 or 553481.3.peg.3297 or 553481.3.peg.383 or 553481.3.peg.4042 or 553481.3.peg.420

15. L-Serine hydro-lyase (adding homocysteine) (CYSTS2)
   Hydrogen sulfide + L-serine -> L-cysteine + H2O  (cytosol)
   Genes: g.2261.peg.796

16. Glycine Hydroxymethyltransferase, Reversible (GHMT2r), EC 2.1.2.1
   L-serine + 5,6,7,8-Tetrahydrofolate <-> Glycine + H2O + 5,10-Methylenetetrahydrofolate  (cytosol)
   Genes: 553481.3.peg.1051

17. glycine-cleavage complex (GCCa), EC 1.4.4.2
   Glycine + H+ + Lipoylprotein -> S-Aminomethyldihydrolipoylprotein + CO2  (cytosol)
   Genes: g.2261.peg.1046

18. glycine cleavage complex (GCCb), EC 2.1.2.10
   S-Aminomethyldihydrolipoylprotein + 5,6,7,8-Tetrahydrofolate -> Dihydrolipolprotein + 5,10-Methylenetetrahydrofolate + Ammonium  (cytosol)
   Genes: (g.2261.peg.1020 and g.2261.peg.1998) or g.2261.peg.4494

19. glycine-cleavage complex (GCCc), EC 1.8.1.4
   Dihydrolipolprotein + NAD+ -> H+ + Lipoylprotein + NADH  (cytosol)
   Genes: (g.2261.peg.3563 or g.2261.peg.2758) or (g.2261.peg.1046 and g.2261.peg.1998) or (unknown gene and g.2261.peg.1998 and unknown gene)

20. phosphoserine phosphatase (d_Serine) (PSP_D), EC 3.1.3.3
   H2O + D-O-Phosphoserine -> phosphate + D-serine  (cytosol)
   Genes: g.2261.peg.3876